One subsystem of Path2Models BMID000000141039, a genome-scale metabolic model of Agrobacterium sp. (strain H13-3): 2 reactions and 6 genes.
The model assigns no subsystems; reactions are grouped by the KEGG pathway of their KEGG reaction, so a group may be only a fragment of its pathway. Arrows are two-way because the pipeline did not curate directions.

- H(+) + beta-D-glucose 6-phosphate(2-) + ADP <=> ATP + D-glucopyranose in the intracellular. ATP:D-glucose 6-phosphotransferase (EC 2.7.1.1, 2.7.1.2), encoded by AGROH133_03162.
- 2 H(+) + flavin mononucleotide + NADPH <=> FMNH2 + NADP(+) in the intracellular. FMNH2:NADP+ oxidoreductase (EC 1.5.1.-, 1.5.1.29, 1.5.1.38, 1.5.1.39), encoded by MetaCyc_GH59_4821_MONOMER or MetaCyc_GH59_5155_MONOMER or MetaCyc_GH59_3653_MONOMER or MetaCyc_GH59_13_MONOMER or MetaCyc_GH59_2496_MONOMER.

Subsystem: Butirosin and neomycin biosynthesis